Viral life cycle - HIV-1 - Cupriavidus sp. Agwp_2
KEGG pathway cupa03250
Organism: Cupriavidus sp. Agwp_2 (Prokaryotes > Bacteria > Betaproteobacteria > Cupriavidus)
Derived from the reference map by orthology, which does not show that the pathway is active here.
Class: Genetic Information Processing > Information processing in viruses

Genes
- LPA45_05615: peptidyl-prolyl cis-trans isomerase [K03767; EC 5.2.1.8]
